Propanoate metabolism in Nitratidesulfovibrio vulgaris DP4
Subsystem of Desulfovibrio_1 (cgj-tang/MAMBO_MCMC_run), a genome-scale metabolic model of Nitratidesulfovibrio vulgaris DP4. It holds 8 reactions and 9 genes.
The model file names no subsystems; reactions are grouped by the subsystem or pathway that their identifiers have in BiGG, VMH, KEGG or MetaCyc, so a group may be only a fragment of its pathway.

reaction | equation | compartment | EC | gene rule | PMID
rxn00678_c0: (S)-2-Methyl-3-oxopropanoyl-CoA:pyruvate carboxyltransferase | Pyruvate + D-methylmalonyl-CoA <-> Oxaloacetate + Propionyl-CoA | cytosol_0 | 2.1.3.1 | fig|391774.8.peg.635 | -
rxn00258_c0: Malonyl CoA pyruvate carboxytransferase | Pyruvate + Malonyl-CoA <-> Acetyl-CoA + Oxaloacetate | cytosol_0 | 2.1.3.1 | fig|391774.8.peg.635 | -
rxn04794_c0: propanoyl CoA formate C propanoyltransferase | CoA + 2-Oxobutyrate <-> Formate + Propionyl-CoA | cytosol_0 | 2.3.1.-, 2.3.1.54 | (fig|391774.8.peg.664) or (fig|391774.8.peg.1164) | -
rxn00670_c0: propanoyl CoA phosphate propanoyltransferase | Phosphate + Propionyl-CoA <-> CoA + Propionyl phosphate | cytosol_0 | 2.3.1.-, 2.3.1.222, 2.3.1.8 | fig|391774.8.peg.508 | -
rxn00985_c0: ATP propanoate phosphotransferase | ATP + Propionate <-> ADP + Propionyl phosphate | cytosol_0 | 2.7.2.1, 2.7.2.15 | fig|391774.8.peg.507 | -
rxn00669_c0: Propanoate:CoA ligase (ADP-forming) | ATP + CoA + Propionate <-> ADP + Phosphate + Propionyl-CoA | cytosol_0 | 6.2.1.13 | ((fig|391774.8.peg.2798) or (fig|391774.8.peg.2598)) and unknown gene | -
rxn00532_c0: 3 oxopropanoate NADP oxidoreductase CoA malonylating | NADP + CoA + 3-Oxopropanoate <-> NADPH + H+ + Malonyl-CoA | cytosol_0 | 1.2.1.-, 1.2.1.18, 1.2.1.75 | fig|391774.8.peg.491 | -
rxn00741_c0: 2-Hydroxybutyrate:NAD+ oxidoreductase | NAD + 2-Hydroxybutyrate <-> NADH + H+ + 2-Oxobutyrate | cytosol_0 | 1.1.1.27 | fig|391774.8.peg.2583 | -